Organism: Prevotella nanceiensis DSM 19126 = JCM 15639
Category: Metabolite Pathway / Metabolic
Propagated by homology from SMP0002094

## Summary
Thioredoxins are a class of proteins that are used in redox reactions, and are found in all living organisms. In humans, they respond to reactive oxygen species, while in plants they are important for growth, photosynthesis, flowering and seed formation. In E. coli, thioredoxins catalyze a number of redox reactions, and are important in stress response, as well as other functions. In this pathway, oxidized thioredoxin is reduced by thioredoxin reductase, in order to form reduced thioredoxin. This reaction also uses NADPH as a cofactor. Reduced thioredoxin then, as part of a redox reaction, acts as the oxidizing agent and converts an oxidized electron acceptor into a reduced electron acceptor. This then produces oxidized thioredoxin, which can be further reduced and reused in other redox reactions.

Pathway: Thioredoxin Pathway (SMP0355981)